Transport, Outer Membrane in an organism or community that the file does not name
Subsystem of 1101 (emmaatlls/git_repository_emma), a genome-scale metabolic model of an organism or community that the file does not name. It holds 91 reactions and 14 genes.
The model file names no subsystems; reactions are grouped by the subsystem or pathway that their identifiers have in BiGG, VMH, KEGG or MetaCyc, so a group may be only a fragment of its pathway.

- 3-Methylbutanoic acid [extracellular space] <=> 3-Methylbutanoic acid [periplasm]. 3-methylbutanoic acid transport via diffusion (extracellular to periplasm), encoded by HAOEBK_02121.
- 4-Hydroxybenzaldehyde [extracellular space] <=> 4-Hydroxybenzaldehyde [periplasm]. 4-hydroxybenzaldehyde transport via diffusion (extracellular to periplasm), encoded by HAOEBK_02121.
- 4-Hydroxybenzoate [extracellular space] <=> 4-Hydroxybenzoate [periplasm]. 4-Hydroxybenzoate transport (extracellular), encoded by HAOEBK_02121.
- Arsenate [extracellular space] <=> Arsenate [periplasm]. Arsenate transporter (extracellular to periplasm), encoded by HAOEBK_02121.
- Benzoate [extracellular space] <=> Benzoate [periplasm]. Benzoate transport via diffusion (extracellular to periplasm), encoded by HAOEBK_02121.
- Chloramphenicol [periplasm] + H+ [periplasm] => Chloramphenicol [extracellular space] + H+ [cytosol]. Chloramphenicol transport via TolC system, encoded by (HAOEBK_04135 and HAOEBK_04136) or (HAOEBK_04041 and HAOEBK_04426 and HAOEBK_04427) or (HAOEBK_04426 and HAOEBK_04427 and HAOEBK_05952).
- Carbon monoxide [extracellular space] <=> Carbon monoxide [periplasm]. Co transport via diffusion (extracellular to periplasm), spontaneous (no gene).
- Copper [extracellular space] + H+ [periplasm] => Copper [periplasm] + H+ [cytosol]. Cupper transport via ton system  extracellular, encoded by HAOEBK_04043 and HAOEBK_04044.
- Dodecanoate (n-C12:0) [extracellular space] => Dodecanoate (n-C12:0) [periplasm]. Fatty acid (dodecanoate) transport via facilitated irreversible diffusion (extracellular to periplasm), encoded by HAOEBK_04038.
- Doxorubicin [periplasm] + H+ [periplasm] => Doxorubicin [extracellular space] + H+ [cytosol]. Doxorubicin transport via TolC system, encoded by HAOEBK_04041 and HAOEBK_04426 and HAOEBK_04427.
- Fe(III)dicitrate [extracellular space] + H+ [periplasm] => Fe(III)dicitrate [periplasm] + H+ [cytosol]. Ferric-dicitrate transport via ton system (extracellular), encoded by (HAOEBK_04043 and HAOEBK_04044) or (HAOEBK_05023 and HAOEBK_05024).
- Fe-enterobactin [extracellular space] + H+ [periplasm] => Fe-enterobactin [periplasm] + H+ [cytosol]. Fe-enterobactin transport via ton system (extracellular), encoded by (HAOEBK_04043 and HAOEBK_04044) or (HAOEBK_05023 and HAOEBK_05024).
- Generic ferrioxamine-Fe-III [extracellular space] + H+ [periplasm] => Generic ferrioxamine-Fe-III [periplasm] + H+ [cytosol]. Ferroxamine transport via ton system (extracellular), encoded by (HAOEBK_05023 and HAOEBK_05024) or (HAOEBK_00924 and HAOEBK_04043 and HAOEBK_04044) or (HAOEBK_00924 and HAOEBK_05023 and HAOEBK_05024).
- Fusidic acid [periplasm] + H+ [periplasm] => Fusidic acid [extracellular space] + H+ [cytosol]. Fusidic acid transport via TolC system, encoded by HAOEBK_04041 and HAOEBK_04426 and HAOEBK_04427.
- Guanine [extracellular space] <=> Guanine [periplasm]. Guanine transport via diffusion (extracellular to periplasm), encoded by HAOEBK_02121.
- Hexadecanoate (n-C16:0) [extracellular space] => Hexadecanoate (n-C16:0) [periplasm]. Hexadecanoate transport via facilitated irreversible diffusion (extracellular to periplasm), encoded by HAOEBK_04038.
- Hexadecenoate (n-C16:1) [extracellular space] => Hexadecenoate (n-C16:1) [periplasm]. Hexadecenoate transport via facilitated irreversible diffusion (extracellular to periplasm), encoded by HAOEBK_04038.
- Isobutyrate [extracellular space] <=> Isobutyrate [periplasm]. Isobutyrate transport via diffusion (extracellular to periplasm), encoded by HAOEBK_02121.
- L-Cysteate [extracellular space] <=> L-Cysteate [periplasm]. L-cysteate transport via ABC system  (extracellular to periplasm), encoded by HAOEBK_02121.
- Octadecanoate (n-C18:0) [extracellular space] => Octadecanoate (n-C18:0) [periplasm]. Octadecanoate transport via facilitated irreversible diffusion (extracellular to periplasm), encoded by HAOEBK_04038.
- Octadecenoate (n-C18:1) [extracellular space] => Octadecenoate (n-C18:1) [periplasm]. Octadecenoate (n-C18:1) transport via facilitated irreversible diffusion (extracellular to periplasm), encoded by HAOEBK_04038.
- Oxalate [extracellular space] <=> Oxalate [periplasm]. Oxalate:Formate antiporter (extracellular to periplasm), encoded by HAOEBK_02121.
- H+ [periplasm] + Protoheme [extracellular space] => H+ [cytosol] + Protoheme [periplasm]. Heme ton dependend transport system  extracellular to periplasm, encoded by HAOEBK_03686 and HAOEBK_04043 and HAOEBK_04044.
- 1-Propanol [extracellular space] <=> 1-Propanol [periplasm]. Propanol transport via diffusion (extracellular to periplasm), encoded by HAOEBK_02121.
- Pentanoate [extracellular space] <=> Pentanoate [periplasm]. Pentanoate transport via diffusion (extracellular to periplasm), encoded by HAOEBK_02121.
- H+ [periplasm] + Salmochelin-S4-Fe-III [extracellular space] => H+ [cytosol] + Salmochelin-S4-Fe-III [periplasm]. Salmochelin S4 Fe III transport via ton system extracellular, encoded by HAOEBK_05023 and HAOEBK_05024.
- H+ [periplasm] + Siroheme [extracellular space] => H+ [cytosol] + Siroheme [periplasm]. Siroheme ton dependend transport system  extracellular to periplasm, encoded by HAOEBK_03686 and HAOEBK_04043 and HAOEBK_04044.
- Toluene [extracellular space] <=> Toluene [periplasm]. Toluene  outer membrane porin transport, encoded by HAOEBK_02121.
- Tetradecanoate (n-C14:0) [extracellular space] => Tetradecanoate (n-C14:0) [periplasm]. Tetradecanoate transport via facilitated irreversible diffusion (extracellular to periplasm), encoded by HAOEBK_04038.
- Tetradecenoate (n-C14:1) [extracellular space] => Tetradecenoate (n-C14:1) [periplasm]. Tetradecenoate transport via facilitated irreversible diffusion (extracellular to periplasm), encoded by HAOEBK_04038.
- H+ [periplasm] + Tetracycline [periplasm] => H+ [cytosol] + Tetracycline [extracellular space]. Tetracycline transport via TolC system, encoded by (HAOEBK_04135 and HAOEBK_04136) or (HAOEBK_04041 and HAOEBK_04426 and HAOEBK_04427) or (HAOEBK_04426 and HAOEBK_04427 and HAOEBK_05952).
- Novobiocin [extracellular space] <=> Novobiocin [periplasm]. Novobiocin transport via diffusion (extracellular to periplasm), spontaneous (no gene).
- H+ [periplasm] + Novobiocin [periplasm] => H+ [cytosol] + Novobiocin [extracellular space]. Novobiocin transport via TolC system, encoded by HAOEBK_04041 and HAOEBK_04426 and HAOEBK_04427.
Boundary reactions, extracellular space, both ways: 2,5-diketo-D-gluconate; 4-aminobenzoyl-glutamate; 4 Oxopentanoate; Adenosine; L alaninylhistidine; L alaninylleucine; L alaninylthreonine; L alaninyltryptophan; Ampicillin; Beta alanylL alanine; Beta alanyl beta alanine; Beta alanylL glycine; Beta alanylL leucine; Beta Alaninamide; L-Carnosine; Creatinine; D-Lysine; N,N-Dimethylglycine; Dimethyl sulfone; D Valine; L Ectoine; Gallic acid; Glycol; L glycinylglutamine; L glycinylglutamate; Glycylglycine; L Glycinylmethionine; Glycylphenylalanine; L glycinylserine; Bicarbonate; L histidinylglycine; L histidinylhistidine; Inosine; Leucylleucine; M-Xylene; Phenylethyl alcohol; Pentanesulfonate; P-methyltoluene; Uridine; Vanillin.
Boundary reactions, extracellular space, leaves the system: 6 acetylthiohexanoic acid; Heptanoate; Linoleic acid (all cis C18:2) n-6; Maltohexaose; Maltose; Nonanoate; 10 Phenyldecanoic acid; 7 Phenylheptanoic acid; 6 Phenylhexanoic acid; 9 Phenylnonanoic acid; 8 Phenyloctanoic acid; 5 phenylvaleric acid; Petroselaidic acid; 2 4 6 Trinitrotoluene.
Boundary reactions, periplasm, leaves the system: Cellulose (n=4 repeating units).
Boundary reactions, periplasm, both ways: 3 Hydroxy 4 acetylthiobutanoic acid; Indole 3 acetate; 3 Hydroxy 9 phenylnonanoic acid.